Histidine metabolism in Truepera sp. bin119
Subsystem of 1919250.0 (lanl/friendlyNets), a genome-scale metabolic model of Truepera sp. bin119. It holds 11 reactions and 11 genes.
The model file names no subsystems; reactions are grouped by the subsystem or pathway that their identifiers have in BiGG, VMH, KEGG or MetaCyc, so a group may be only a fragment of its pathway.

- L-histidinol-phosphate + 2-Oxoglutarate <-> imidazole acetol-phosphate + L-Glutamate in the cytosol. 5-Amino-2-oxopentanoate:2-oxoglutarate aminotransferase (EC 2.6.1.9), encoded by MCY4354531.1.
- ATP + PRPP -> Phosphoribosyl-ATP + PPi + H+ in the cytosol. 1-(5-phospho-D-ribosyl)-ATP:diphosphate phospho-alpha-D-ribosyl-transferase (EC 2.4.2.17), encoded by MCY4355654.1 or MCY4355653.1.
- H2O + Phosphoribosyl-ATP -> PPi + 2 H+ + Phosphoribosyl-AMP in the cytosol. Phosphoribosyl-ATP pyrophosphohydrolase (EC 3.6.1.31), encoded by MCY4355373.1.
- Phosphoribosyl-AMP + H2O <-> phosphoribosylformiminoaicar-phosphate in the cytosol. 1-(5-phospho-D-ribosyl)-AMP 1,6-hydrolase (EC 3.5.4.19), encoded by MCY4355373.1.
- H+ + phosphoribosylformiminoaicar-phosphate <-> phosphoribulosylformimino-AICAR-phosphate in the cytosol. N-(5'-Phospho-D-ribosylformimino)-5-amino-1- (5''-phospho-D-ribosyl)-4-imidazolecarboxamide ketol-isomerase (EC 5.3.1.16), encoded by MCY4354702.1.
- L-Glutamine + phosphoribulosylformimino-AICAR-phosphate -> D-erythro-imidazol-glycerol-phosphate + L-Glutamate + 2 H+ + AICAR in the cytosol. Imidazole-glycerol-3-phosphate synthase (EC 2.4.2.-, 4.1.3.-, 4.3.2.10), encoded by MCY4355375.1 or MCY4354529.1.
- D-erythro-imidazol-glycerol-phosphate -> H2O + imidazole acetol-phosphate in the cytosol. D-erythro-1-(Imidazol-4-yl)glycerol 3-phosphate hydro-lyase (EC 4.2.1.19), encoded by MCY4354530.1.
- H2O + L-histidinol-phosphate -> L-Histidinol + Phosphate in the cytosol. L-Histidinol-phosphate phosphohydrolase (EC 3.1.3.15), encoded by MCY4354586.1.
- NAD + L-Histidinol <-> L-Histidinal + NADH + H+ in the cytosol. L-Histidinol:NAD+ oxidoreductase (EC 1.1.1.23), encoded by MCY4355430.1.
- H2O + NAD + L-Histidinal -> L-Histidine + NADH + 2 H+ in the cytosol. L-Histidinal:NAD+ oxidoreductase (EC 1.1.1.23), encoded by MCY4355430.1.
- Imidazole acetaldehyde + H2O + NAD -> 4-Imidazoleacetate + NADH + 2 H+ in the cytosol. Imidazole acetaldehyde:NAD+ oxidoreductase (EC 1.2.1.3), encoded by MCY4354199.1.

Genes: MCY4354531.1, MCY4355654.1, MCY4355653.1, MCY4354586.1, MCY4355430.1, MCY4355373.1, MCY4354702.1, MCY4355375.1, MCY4354529.1, MCY4354199.1, MCY4354530.1